Thiamine metabolism in an organism or community that the file does not name
Subsystem of SRR9275175.asm1 (Gibbons-Lab/2021_microbiome_course_data), a genome-scale metabolic model of an organism or community that the file does not name. It holds 5 reactions and 3 genes.
The model file names no subsystems; reactions are grouped by the subsystem or pathway that their identifiers have in BiGG, VMH, KEGG or MetaCyc, so a group may be only a fragment of its pathway.

reaction | equation | compartment | EC | gene rule | PMID
4 amino 5 hydroxymethyl 2 methylpyrimidine synthetase | 5-amino-1-(5-phospho-D-ribosyl)imidazole + 2 H+ => 4-Amino-5-hydroxymethyl-2-methylpyrimidine + Glycolaldehyde + Phosphate | cytosol | - | k141_98_30 | -
Thiamin phosphatase | H2O + Thiamin monophosphate => Phosphate + Thiamin | cytosol | 3.1.3.2 | - | -
Thiamine diphosphokinase | ATP + Thiamin => AMP + H+ + Thiamine diphosphate | cytosol | 2.7.6.2 | k141_20_148 | -
Thiaminase | H2O + Thiamin => 4-Amino-5-hydroxymethyl-2-methylpyrimidine + 4-Methyl-5-(2-hydroxyethyl)-thiazole + H+ | cytosol | 3.5.99.2 | - | -
Thiazole synthesis from xylulose | L-Cysteine + 1-deoxy-D-xylulose + Oxidized ferredoxin + L-Tyrosine => 4-Hydroxy-benzyl alcohol + 4-Methyl-5-(2-hydroxyethyl)-thiazole + CO2 + Reduced ferredoxin + H2O + 2 H+ + Ammonium + Pyruvate | cytosol | - | k141_98_31 | -